One subsystem of BbovisT2Bo (maureencarey/paradigm), a genome-scale metabolic model of an organism or community that the file does not name: 7 reactions and 6 genes.
The model file names no subsystems; reactions are grouped by the subsystem or pathway that their identifiers have in BiGG, VMH, KEGG or MetaCyc, so a group may be only a fragment of its pathway.

1. Carbamoyl-phosphate synthase (glutamine-hydrolysing), EC 6.3.5.5
   2 ATP + L-Glutamine + H2O + Bicarbonate => 2 ADP + Carbamoyl phosphate + L-Glutamate + 2 H+ + Phosphate  (cytosol)
   Genes: BBOV_III003590-t26_1-p1

2. 2-keto-4-methylthiobutyrate transamination, EC 2.6.1.5, 2.6.1.57
   2-keto-4-methylthiobutyrate + L-Glutamate => 2-Oxoglutarate + L-Methionine  (cytosol)
   Genes: BBOV_III010960-t26_1-p1

3. L erythro 4 Hydroxyglutamate2 oxoglutarate aminotransferase, EC 2.6.1.23
   2-Oxoglutarate + L erythro 4 Hydroxyglutamate => 4 Hydroxy 2 oxoglutarate + L-Glutamate  (cytosol)
   Genes: BBOV_III010960-t26_1-p1

4. Spermidine acetyltransferase, EC 2.3.1.57
   Acetyl-CoA + Spermidine => N1-Acetylspermidine + CoA + H+  (cytosol)
   Genes: BBOV_IV011320-t26_1-p1

5. Spermidine acetyltransferase (N8), EC 2.6.1.29, 2.3.1.57
   Acetyl-CoA + Spermidine => CoA + H+ + N8-Acetylspermidine  (cytosol)
   Genes: BBOV_IV011320-t26_1-p1

6. Aminopeptidase (pro-gly)
   H2O + L-Prolinylglycine => Glycine + L-Proline  (cytosol)
   Genes: BBOV_II004450-t26_1-p1 or BBOV_IV005930-t26_1-p1

7. Amidase, EC 3.5.1.4
   4 Guanidinobutanamide + H2O => 4 Guanidinobutanoate + Ammonium  (cytosol)
   Genes: BBOV_III009760-t26_1-p1

Genes: BBOV_III003590-t26_1-p1, BBOV_IV011320-t26_1-p1, BBOV_III010960-t26_1-p1, BBOV_II004450-t26_1-p1, BBOV_IV005930-t26_1-p1, BBOV_III009760-t26_1-p1

Subsystem: Arginine and proline metabolism